Cardiolipin Biosynthesis CL(10:0/i-13:0/16:0/24:0) (SMP0180688, PW182380)

Organism: Homo sapiens
Category: Metabolite Pathway / Metabolic

Description:
Cardiolipin (CL) is an important component of the inner mitochondrial membrane where it constitutes about 20% of the total lipid composition. It is essential for the optimal function of numerous enzymes that are involved in mitochondrial energy metabolism (Wikipedia). Cardiolipin biosynthesis occurs mainly in the mitochondria, but there also exists an alternative synthesis route for CDP-diacylglycerol that takes place in the endoplasmic reticulum. This second route may supplement this pathway. All membrane-localized enzymes are coloured dark green in the image. First, dihydroxyacetone phosphate (or glycerone phosphate) from glycolysis is used by the cytosolic enzyme glycerol-3-phosphate dehydrogenase [NAD(+)] to synthesize sn-glycerol 3-phosphate. Second, the mitochondrial outer membrane enzyme glycerol-3-phosphate acyltransferase esterifies an acyl-group to the sn-1 position of sn-glycerol 3-phosphate to form 1-acyl-sn-glycerol 3-phosphate (lysophosphatidic acid or LPA). Third, the enzyme 1-acyl-sn-glycerol-3-phosphate acyltransferase converts LPA into phosphatidic acid (PA or 1,2-diacyl-sn-glycerol 3-phosphate) by esterifying an acyl-group to the sn-2 position of the glycerol backbone. PA is then transferred to the inner mitochondrial membrane to continue cardiolipin synthesis. Fourth, magnesium-dependent phosphatidate cytidylyltransferase catalyzes the conversion of PA into CDP-diacylglycerol. Fifth, CDP-diacylglycerol--glycerol-3-phosphate 3-phosphatidyltransferase synthesizes phosphatidylglycerophosphate (PGP). Sixth, phosphatidylglycerophosphatase and protein-tyrosine phosphatase dephosphorylates PGP to form phosphatidylglycerol (PG). Last, cardiolipin synthase catalyzes the synthesis of cardiolipin by transferring a phosphatidyl group from a second CDP-diacylglycerol to PG. It requires a divalent metal cation cofactor.

Reactions among these elements:
1. Dihydroxyacetone phosphate + NADH => Glycerol 3-phosphate + NAD; enzyme: Glycerol-3-phosphate dehydrogenase [NAD(+)], cytoplasmic (GPD1)
2. Decanoyl-CoA + Glycerol 3-phosphate => Coenzyme A + LysoPA(10:0/0:0); enzyme: Glycerol-3-phosphate acyltransferase (GPAM), glycerol-3-phosphate acyltransferase
3. LysoPA(10:0/0:0) + Isotridecanoyl-CoA => Coenzyme A + PA(10:0/i-13:0); enzyme: 1-Acyl-sn-glycerol-3-phosphate acyltransferase epsilon

Proteins:
Glycerol-3-phosphate dehydrogenase [NAD(+)], cytoplasmic (GPD1, P21695); 1-Acyl-sn-glycerol-3-phosphate acyltransferase epsilon (AGPAT5, Q9NUQ2); Phosphatidate cytidylyltransferase 2 (CDS2, O95674); CDP-diacylglycerol--glycerol-3-phosphate 3-phosphatidyltransferase, mitochondrial (PGS1, Q32NB8); Phosphatidylglycerophosphatase and protein-tyrosine phosphatase 1 (PTPMT1, Q8WUK0); Cardiolipin synthase (CRLS1, Q9UJA2); Glycerol-3-phosphate acyltransferase

Genes in the diagram:
GPAM

Metabolites:
CDP-DG(16:0/24:0); Coenzyme A; Cytidine monophosphate; Cytidine triphosphate; Decanoyl-CoA; Dihydroxyacetone phosphate; Glycerol 3-phosphate; Hydrogen Ion; Isotridecanoyl-CoA; LysoPA(10:0/0:0); NAD; NADH; PA(10:0/i-13:0); PG(16:0/16:0); Phosphate; Pyrophosphate; Water

References:
PMID 16678169, PMID 21173190, PMID 22409430, PMID 18238778, PMID 16460752, PMID 24549054, PMID 7772607, PMID 14702039, PMID 17974005